L-isoleucine biosynthesis III in an organism or community that the file does not name
Subsystem of NM10 (wtscott31/megasphaera-mjr8396c-gem), a genome-scale metabolic model of an organism or community that the file does not name. It holds 22 reactions and 10 genes.

- H+ + Methyloxaloacetate → CO2 + 2-Oxobutyrate in the cytosol. methyloxaloacetate carboxy-lyase (2-oxobutanoate-forming) (EC 4.1.1.112), encoded by APHY01000004_1_95 or APHY01000027_1_32 or APHY01000030_1_10. KEGG R00995; MetaNetX MNXR106780.
- 2-Hydroxyethyl-ThPP + 2-Oxobutyrate ⇌ TPP + 2-Aceto-2-hydroxybutanoate in the cytosol. (S)-2-Aceto-2-hydroxybutanoate pyruvate-lyase (carboxylating) (EC 2.2.1.6), encoded by APHY01000022_1_127 or APHY01000025_1_21 or APHY01000061_1_26.
- Pyruvate + H+ + TPP → CO2 + 2-Hydroxyethyl-ThPP in the cytosol. pyruvate:thiamin diphosphate acetaldehydetransferase (decarboxylating) (EC 2.2.1.6), encoded by APHY01000022_1_127 or APHY01000025_1_21 or APHY01000061_1_26. KEGG R00014; MetaNetX MNXR102428.
- ALCTT + TPP ⇌ Pyruvate + 2-Hydroxyethyl-ThPP in the cytosol. 2-Acetolactate pyruvate-lyase (carboxylating) (EC 2.2.1.6), encoded by APHY01000022_1_127 or APHY01000025_1_21 or APHY01000061_1_26. KEGG R03050; MetaNetX MNXR107912.
- 2 Pyruvate + H+ → CO2 + ALCTT in the cytosol. pyruvate:pyruvate acetaldehydetransferase (decarboxylating) (EC 2.2.1.6), encoded by APHY01000022_1_127 or APHY01000025_1_21 or APHY01000061_1_26. KEGG R00006; MetaNetX MNXR106335.
- ALCTT + H+ + NADPH → NADP + 2,3-Dihydroxy-isovalerate in the cytosol. 2,3-Dihydroxy-3-methylbutanoate:NADP+ oxidoreductase (isomerizing) (EC 1.1.1.86), encoded by APHY01000025_1_22 or APHY01000061_1_27. KEGG R03051; MetaNetX MNXR107913.
- 2,3-Dihydroxy-isovalerate → H2O + 3-Methyl-2-oxobutanoate in the cytosol. 2,3-Dihydroxy-3-methylbutanoate hydro-lyase (EC 4.2.1.9), encoded by APHY01000025_1_19. KEGG R01209; MetaNetX MNXR106867.
- 2-Oxoglutarate + L-Valine ⇌ L-Glutamate + 3-Methyl-2-oxobutanoate in the cytosol. L-Valine:2-oxoglutarate aminotransferase (EC 2.6.1.42), encoded by APHY01000072_1_29. KEGG R01214; MetaNetX MNXR96230.
- 2-Oxoglutarate + L-Leucine ⇌ L-Glutamate + 4MOP in the cytosol. L-Leucine:2-oxoglutarate aminotransferase (EC 2.6.1.42), encoded by APHY01000072_1_29. KEGG R01090; MetaNetX MNXR96229.
- 2-Oxoglutarate + L-Isoleucine ⇌ L-Glutamate + 3MOP in the cytosol. L-Isoleucine:2-oxoglutarate aminotransferase (EC 2.6.1.42), encoded by APHY01000072_1_29. KEGG R02199; MetaNetX MNXR96228.
- NADP + 2,3-Dihydroxy-isovalerate ⇌ H+ + NADPH + 2-Oxo-3-hydroxyisovalerate in the cytosol. (R)-2,3-Dihydroxy-3-methylbutanoate:NADP+ oxidoreductase (isomerizing) (EC 1.1.1.86), encoded by APHY01000025_1_22 or APHY01000061_1_27.
- (2S)-2-hydroxy-2-methyl-3-oxobutanoate ⇌ 2-Oxo-3-hydroxyisovalerate in the cytosol. (S)-2-Acetolactate methylmutase (EC 1.1.1.86), encoded by APHY01000025_1_22 or APHY01000061_1_27.
- Pyruvate + H+ + 2-Oxobutyrate → CO2 + 2-Aceto-2-hydroxybutanoate in the cytosol. pyruvate:2-oxobutanoate acetaldehydetransferase (decarboxylating) (EC 2.2.1.6), encoded by APHY01000022_1_127 or APHY01000025_1_21 or APHY01000061_1_26.
- 2-Aceto-2-hydroxybutanoate ⇌ (R)-3-Hydroxy-3-methyl-2-oxopentanoate in the cytosol. (S)-2-Aceto-2-hydroxybutanoate:NADP+ oxidoreductase (isomerizing) (EC 1.1.1.86), encoded by APHY01000025_1_22 or APHY01000061_1_27.
- NADP + 2,3-Dihydroxy-3-methylvalerate ⇌ H+ + NADPH + (R)-3-Hydroxy-3-methyl-2-oxopentanoate in the cytosol. (R)-2,3-Dihydroxy-3-methylpentanoate:NADP+ oxidoreductase (isomerizing) (EC 1.1.1.86), encoded by APHY01000025_1_22 or APHY01000061_1_27.
- H+ + NADPH + 2-Aceto-2-hydroxybutanoate ⇌ NADP + 2,3-Dihydroxy-3-methylvalerate in the cytosol. ketol-acid reductoisomerase (2-Acetolactate) (EC 1.1.1.86), encoded by APHY01000025_1_22 or APHY01000061_1_27.
- 2,3-Dihydroxy-3-methylvalerate → H2O + 3MOP in the cytosol. (R)-2,3-Dihydroxy-3-methylpentanoate hydro-lyase (EC 4.2.1.9), encoded by APHY01000025_1_19.
- 2,3-Dihydroxy-3-methylvalerate → H2O + (R)-2-Oxo-3-methylpentanoate in the cytosol. dihydroxy-acid dehydratase (2,3-dihydroxy-3-methylpentanoate) (EC 4.2.1.9), encoded by APHY01000025_1_19.
- 2 Pyruvate + H+ → CO2 + (2S)-2-hydroxy-2-methyl-3-oxobutanoate in the cytosol. pyruvate:pyruvate acetaldehydetransferase (decarboxylating) (EC 2.2.1.6), encoded by APHY01000022_1_127 or APHY01000025_1_21 or APHY01000061_1_26.
- NADP + (2R)-2,3-dihydroxy-3-methylbutanoate ⇌ H+ + NADPH + (2S)-2-hydroxy-2-methyl-3-oxobutanoate in the cytosol. (R)-2,3-Dihydroxy-3-methylbutanoate:NADP+ oxidoreductase (isomerizing) (EC 1.1.1.86), encoded by APHY01000025_1_22 or APHY01000061_1_27.
- TPP + (2S)-2-hydroxy-2-methyl-3-oxobutanoate ⇌ Pyruvate + 2-Hydroxyethyl-ThPP in the cytosol. (S)-2-Acetolactate pyruvate-lyase (carboxylating) (EC 2.2.1.6), encoded by APHY01000022_1_127 or APHY01000025_1_21 or APHY01000061_1_26.
- (2R)-2,3-dihydroxy-3-methylbutanoate → H2O + 3-Methyl-2-oxobutanoate in the cytosol. (R)-2,3-Dihydroxy-3-methylbutanoate hydro-lyase (EC 4.2.1.9), encoded by APHY01000025_1_19.

Genes: APHY01000022_1_127, APHY01000025_1_21, APHY01000061_1_26, APHY01000004_1_95, APHY01000027_1_32, APHY01000030_1_10, APHY01000072_1_29, APHY01000025_1_19, APHY01000025_1_22, APHY01000061_1_27